Inositol phosphate metabolism in Enterococcus faecalis ERV62
Subsystem of AGORA2 Enterococcus faecalis ERV62, a genome-scale metabolic model of Enterococcus faecalis ERV62, version 2.01. It holds 5 reactions and 5 genes.

1. ATP:1D-Myo-Inositol-1, 3, 4, 6-Tetrakisphosphate 5-Phosphotransferase (HMR_6568), EC 2.7.1.140
   ATP + myo-inositol 1,3,4,6-tetrakisphosphate(8-) -> ADP + proton + myo-inositol 1,3,4,5,6-pentakisphosphate(10-)  (cytosol)
   Genes: HMPREF1335_RS19095 or WP_002369259.1 or HMPREF1335_RS08000

2. Myo-Inositol 1-Phosphatase (MI1PP), EC 3.1.3.25
   Water + 1D-myo-inositol 1-phosphate(2-) -> myo-inositol + hydrogenphosphate  (cytosol)
   Genes: HMPREF1335_RS09355

3. Myo-Inositol 3-Phosphatase (MI3PP), EC 3.1.3.25
   Water + 1D-myo-inositol 3-phosphate(2-) -> myo-inositol + hydrogenphosphate  (cytosol)
   Genes: HMPREF1335_RS09355

4. Myo-Inositol 4-Phosphatase (MI4PP), EC 3.1.3.25
   Water + 1D-myo-inositol 4-phosphate(2-) -> myo-inositol + hydrogenphosphate  (cytosol)
   Genes: HMPREF1335_RS09355

5. ATP:1-phosphatidyl-1D-myo-inositol-4-phosphate 5-phosphotransferase (PMIPPT)
   ATP + 1-phosphatidyl-1D-myo-inositol 4-phosphate(3-) <-> ADP + proton + phosphatidylinositol 4,5-bisphosphate  (cytosol)
   Genes: WP_002357579.1